A KEGG organism pathway
Organism: Plasmodium falciparum Dd2 (Eukaryotes > Protists > Alveolates > Apicomplexans)
Projected from a reference pathway through KEGG orthologs, so not all of it need apply to this organism.

Genes
- PFDG_03406: hypothetical protein similar to DEAD box RNA helicase [K18655; EC 5.6.2.7]
- PFDG_01608: hypothetical protein [K14004]
- PFDG_00267: predicted protein [K20724]
- PFDG_03030: hypothetical protein similar to karyopherin alpha [K15042]
- PFDG_03071: hypothetical protein similar to karyopherin beta [K20222]
- PFDG_03448: hypothetical protein [K20223]
- PFDG_04121: hypothetical protein [K14290]
- PFDG_02672: hypothetical protein [K18423]
- PFDG_04475: hypothetical protein similar to tRNA exportin [K14288]
- PFDG_04748: GTP-binding nuclear protein GSP1/CNR1 [K07936]
- PFDG_05347: conserved hypothetical protein [K07936]
- PFDG_01505: elongation factor 1-alpha [K03231]
- PFDG_01506: elongation factor 1-alpha [K03231]
- PFDG_01080: hypothetical protein [K12883]
- PFDG_01780: conserved hypothetical protein [K07562]
- PFDG_00512: conserved hypothetical protein [K12876]
- PFDG_00548: hypothetical protein [K12877]
- PFDG_02465: eukaryotic initiation factor [K13025; EC 5.6.2.7]
- PFDG_00638: hypothetical protein [K12881]
- PFDG_00715: ATP-dependent helicase NAM7 [K14326; EC 5.6.2.5, 5.6.2.3]
- PFDG_01705: hypothetical protein [K14327]

Name of this pathway: Nucleocytoplasmic transport - Plasmodium falciparum Dd2
KEGG pathway pfd03013
Class: Genetic Information Processing > Translation

The exchange of molecules between the nucleus and cytoplasm is mediated through nuclear pore complexes (NPCs) embedded in the nuclear envelope. The NPC is composed of highly conserved, distinct structural modules: the inner pore ring, the cytoplasmic and nuclear rings as well as the cytoplasmic filaments and the nuclear basket. Nuclear transport receptors (e.g. importins and exportins) mediate translocation of cargos through the NPC. Cargo proteins harbouring a nuclear export signal (NES) bind to exportins and Ran-GTP to form an export complex in the nucleoplasm. Nuclear export of bulk mRNA is provided by the non-karyopherin transport proteins TAP-p15 in a Ran-GTP-independent manner. Several EJC factors are known to function in mRNA export.
